A KEGG organism pathway
Organism: Sphingomonas sp. FARSPH (Prokaryotes > Bacteria > Alphaproteobacteria > Sphingomonas)
Genes are placed on KEGG's reference pathway by orthology. The organism may not use every step.

[Interactions and regulation (reference wiring, genes placed by orthology)]
  Key: -> activation, -| inhibition, => induced expression, =| repressed expression, --- binding, -+- dissociation, ..> indirect effect, -/- lost interaction, ... state change.
  DM480_00835 [iscS]/DM480_00840 [iscS] -> DM480_09765 [TST]
  moaD --- DM480_01590 [moeB]
  moaD -> DM480_10650 [MOCS2B]
  DM480_00835 [iscS]/DM480_00840 [iscS] -> DM480_01590 [moeB]

[Genes]
  DM480_00835: aminotransferase [K04487; EC 2.8.1.7]
  DM480_00840: aminotransferase [K04487; EC 2.8.1.7]
  DM480_09765: 3-mercaptopyruvate sulfurtransferase [K01011; EC 2.8.1.1, 2.8.1.2]
  DM480_09335: tRNA 2-thiouridine(34) synthase MnmA [K00566; EC 2.8.1.13]
  DM480_10650: molybdopterin synthase catalytic subunit [K03635; EC 2.8.1.12]
  moaA (DM480_12420): GTP 3',8-cyclase MoaA [K03639; EC 4.1.99.22]
  moaD (DM480_10645): molybdopterin converting factor subunit 1 [K03636]
  DM480_01590: molybdopterin biosynthesis protein MoeB [K21029; EC 2.7.7.80]
  moaC (DM480_15605): cyclic pyranopterin monophosphate synthase MoaC [K03637; EC 4.6.1.17]
  moaB (DM480_15070): molybdenum cofactor biosynthesis protein [K03638; EC 2.7.7.75]

Name of this pathway: Sulfur relay system - Sphingomonas sp. FARSPH
KEGG pathway sphf04122
Class: Genetic Information Processing > Folding, sorting and degradation
